Folate biosynthesis in Escherichia coli K-12
Subsystem of Escherichia_coli_K12_SEED_model (yw595/SEED), a genome-scale metabolic model of Escherichia coli K-12. It holds 8 reactions and 7 genes.
The model file names no subsystems; reactions are grouped by the subsystem or pathway that their identifiers have in BiGG, VMH, KEGG or MetaCyc, so a group may be only a fragment of its pathway.

1. chorismate:L-glutamine aminotransferase, EC 2.6.1.85
   L-Glutamine + Chorismate <=> L-Glutamate + ADC  (cytosol)
   Genes: b3360andb1812

2. 7,8-dihydropteroate:L-glutamate ligase (ADP-forming), EC 6.3.2.17
   ATP + L-Glutamate + Dihydropteroate => ADP + Phosphate + H+ + Dihydrofolate  (cytosol)
   Genes: folC

3. 4-amino-4-deoxychorismate pyruvate-lyase, EC 4.1.3.38
   ADC => Pyruvate + H+ + ABEE  (cytosol)
   Genes: pabC

4. 2-Amino-4-hydroxy-6-hydroxymethyl-7,8-dihydropteridine-, EC 2.5.1.15
   ABEE + 2-Amino-4-hydroxy-6-hydroxymethyl-7-8-dihydropteridinediphosphate => PPi + Dihydropteroate  (cytosol)
   Genes: folP

5. Dihydroneopterin triphosphate pyrophosphatase, EC 3.6.1.-
   H2O + 7,8-Dihydroneopterin 3'-triphosphate => PPi + Dihydroneopterin phosphate  (cytosol)
   Genes: b1865orb0099

6. Dihydroneopterin monophosphate dephosphorylase, EC 3.6.1.-
   H2O + Dihydroneopterin phosphate => Phosphate + H+ + Dihydroneopterin  (cytosol)
   Genes: unknown gene

7. 2-Amino-4-hydroxy-6-(D-erythro-1,2,3-trihydroxypropyl)-7,8-, EC 4.1.2.25
   Dihydroneopterin <=> Glycolaldehyde + 6-hydroxymethyl dihydropterin  (cytosol)
   Genes: folB

8. ATP:2-amino-4-hydroxy-6-hydroxymethyl-7,8-dihydropteridine, EC 2.7.6.3
   ATP + 6-hydroxymethyl dihydropterin <=> AMP + 2-Amino-4-hydroxy-6-hydroxymethyl-7-8-dihydropteridinediphosphate  (cytosol)
   Genes: folK

Genes: pabC, b3360andb1812, folC, folB, folP, b1865orb0099, folK